One subsystem of Path2Models BMID000000141906, a genome-scale metabolic model of Aggregatibacter actinomycetemcomitans serotype C (strain D11S-1): 2 reactions and 2 genes.
The model assigns no subsystems; reactions are grouped by the KEGG pathway of their KEGG reaction, so a group may be only a fragment of its pathway. Arrows are two-way because the pipeline did not curate directions.

- H(+) + NADH(2-) + 1-naphthaldehyde ⇌ (1-naphthyl)methanol + NAD(+) in the intracellular. 1-hydroxymethylnaphthalene:NAD+ oxidoreductase (EC 1.1.1.1), encoded by D11S_0481 or D11S_1811. KEGG R06917.
- H(+) + NADH(2-) + 2-naphthaldehyde ⇌ (2-naphthyl)methanol + NAD(+) in the intracellular. (2-naphthyl)methanol:NAD+ oxidoreductase (EC 1.1.1.1, 1.1.1.90), encoded by D11S_0481 or D11S_1811. KEGG R06927.

Subsystem: Naphthalene degradation